Biotin metabolism in Alistipes finegoldii
Subsystem of 214856.0 (lanl/friendlyNets), a genome-scale metabolic model of Alistipes finegoldii. It holds 6 reactions and 1 gene.
The model file names no subsystems; reactions are grouped by the subsystem or pathway that their identifiers have in BiGG, VMH, KEGG or MetaCyc, so a group may be only a fragment of its pathway.

reaction | equation | compartment | EC | gene rule | PMID
rxn00792_c0: Biotin:CoA ligase (AMP-forming) | BIOT + ATP → PPi + Biotinyl-5-AMP | cytosol | 6.2.1.11, 6.3.4.10, 6.3.4.11 | BDF64620.1 | -
rxn06864_c0: Biotinyl-5'-AMP:apo-[carboxylase] ligase (AMP-forming) | Biotinyl-5-AMP + Apo-[carboxylase] ⇌ Holo-[carboxylase] + AMP + H+ | cytosol | 6.3.4.10, 6.3.4.11, 6.3.4.15 | BDF64620.1 | -
rxn16573_c0: pimelyl-[acyl-carrier protein] methyl ester hydrolase | H2O + O-[S-(6-methoxycarbonylhexanoyl)pantetheine-4'-phosphoryl]-L-serine(1-) residue → Methanol + 7-Hydroxy-7-oxoheptanoyl-[acyl-carrier protein] | cytosol | 3.1.1.85 | - | -
rxn21864_c0: RXN-11484 | L-Alanine + H+ + 7-Hydroxy-7-oxoheptanoyl-[acyl-carrier protein] → CO2 + 8-Amino-7-oxononanoate + ACP | cytosol | 2.3.1.47 | - | -
rxn02312_c0: S-Adenosyl-L-methionine:8-amino-7-oxononanoate aminotransferase | 8-Amino-7-oxononanoate + S-Adenosyl-L-methionine → 7-8-Diaminononanoate + S-Adenosyl-4-methylthio-2-oxobutanoate | cytosol | 2.6.1.62 | - | -
rxn02277_c0: 7,8-Diaminononanoate:carbon-dioxide cyclo-ligase | ATP + CO2 + 7-8-Diaminononanoate → Dethiobiotin + ADP + Phosphate + 3 H+ | cytosol | 6.3.3.3 | - | -